# Cardiolipin Biosynthesis CL(18:0/18:4(6Z,9Z,12Z,15Z)/18:2(9Z,12Z)/20:5(5Z,8Z,11Z,14Z,17Z)) (SMP0650780)

Organism: Rattus norvegicus
Category: Metabolite Pathway / Metabolic

## Description
Cardiolipin (CL) is an important component of the inner mitochondrial membrane where it constitutes about 20% of the total lipid composition. It is essential for the optimal function of numerous enzymes that are involved in mitochondrial energy metabolism (Wikipedia). Cardiolipin biosynthesis occurs mainly in the mitochondria, but there also exists an alternative synthesis route for CDP-diacylglycerol that takes place in the endoplasmic reticulum. This second route may supplement this pathway. All membrane-localized enzymes are coloured dark green in the image. First, dihydroxyacetone phosphate (or glycerone phosphate) from glycolysis is used by the cytosolic enzyme glycerol-3-phosphate dehydrogenase [NAD(+)] to synthesize sn-glycerol 3-phosphate. Second, the mitochondrial outer membrane enzyme glycerol-3-phosphate acyltransferase esterifies an acyl-group to the sn-1 position of sn-glycerol 3-phosphate to form 1-acyl-sn-glycerol 3-phosphate (lysophosphatidic acid or LPA). Third, the enzyme 1-acyl-sn-glycerol-3-phosphate acyltransferase converts LPA into phosphatidic acid (PA or 1,2-diacyl-sn-glycerol 3-phosphate) by esterifying an acyl-group to the sn-2 position of the glycerol backbone. PA is then transferred to the inner mitochondrial membrane to continue cardiolipin synthesis. Fourth, magnesium-dependent phosphatidate cytidylyltransferase catalyzes the conversion of PA into CDP-diacylglycerol. Fifth, CDP-diacylglycerol--glycerol-3-phosphate 3-phosphatidyltransferase synthesizes phosphatidylglycerophosphate (PGP). Sixth, phosphatidylglycerophosphatase and protein-tyrosine phosphatase dephosphorylates PGP to form phosphatidylglycerol (PG). Last, cardiolipin synthase catalyzes the synthesis of cardiolipin by transferring a phosphatidyl group from a second CDP-diacylglycerol to PG. It requires a divalent metal cation cofactor.

## References
PMID 15057822, PMID 22673903, PMID 15489334, PMID 15632090